626937.0 (lanl/friendlyNets): Fatty acid biosynthesis
Organism: Christensenella minuta
24 reactions and 19 genes.
The model file names no subsystems; reactions are grouped by the subsystem or pathway that their identifiers have in BiGG, VMH, KEGG or MetaCyc, so a group may be only a fragment of its pathway.

reaction | equation | compartment | EC | gene rule | PMID
rxn05334_c0: (3R)-3-Hydroxybutanoyl-[acyl-carrier-protein] hydro-lyase | (R)-3-Hydroxyoctanoyl-[acyl-carrier protein] <=> (2E)-Octenoyl-[acp] + H2O | cytosol | 2.3.1.85, 2.3.1.86, 4.2.1.58 | fabZ | -
rxn05329_c0: (3R)-3-Hydroxybutanoyl-[acyl-carrier-protein] hydro-lyase | (R)-3-Hydroxybutanoyl-[acyl-carrier protein] <=> But-2-enoyl-[acyl-carrier protein] + H2O | cytosol | 4.2.1.58 | fabZ | -
rxn05335_c0: (3R)-3-Hydroxypalmitoyl-[acyl-carrier-protein] hydro-lyase | HMA <=> (2E)-Tetradecenoyl-[acp] + H2O | cytosol | 2.3.1.85, 2.3.1.86, 4.2.1.59 | fabZ | -
rxn05336_c0: (3R)-3-Hydroxypalmitoyl-[acyl-carrier-protein]:NADP+ oxidoreductase | R-3-hydroxypalmitoyl-acyl-carrierprotein- + NADP <=> 3-oxohexadecanoyl-acp + NADPH | cytosol | 1.1.1.100, 2.3.1.85, 2.3.1.86 | B1H56_RS10020 or B1H56_RS09300 or B1H56_RS13375 or fabG | -
rxn05340_c0: (3R)-3-Hydroxydodecanoyl-[acyl-carrier-protein]:NADP+ oxidoreductase | D-3-Hydroxydodecanoyl-[acp] + NADP <=> NADPH + 3-oxododecanoyl-acp | cytosol | 1.1.1.100, 2.3.1.85, 2.3.1.86 | B1H56_RS10020 or B1H56_RS09300 or B1H56_RS13375 or fabG | -
rxn05338_c0: (3R)-3-Hydroxydecanoyl-[acyl-carrier-protein]:NADP+ oxidoreductase | (R)-3-Hydroxydecanoyl-[acyl-carrier protein] + NADP <=> 3-oxodecanoyl-acp + NADPH + H+ | cytosol | 1.1.1.100, 2.3.1.85, 2.3.1.86 | B1H56_RS10020 or B1H56_RS09300 or B1H56_RS13375 or fabG | -
rxn05337_c0: (3R)-3-Hydroxyhexanoyl-[acyl-carrier-protein]:NADP+ oxidoreductase | D-3-Hydroxyhexanoyl-[acp] + NADP <=> NADPH + 3-Oxohexanoyl-[acp] | cytosol | 1.1.1.100, 2.3.1.85, 2.3.1.86 | B1H56_RS10020 or B1H56_RS09300 or B1H56_RS13375 or fabG | -
rxn05330_c0: (3R)-3-Hydroxybutanoyl-[acyl-carrier-protein] hydro-lyase | D-3-Hydroxyhexanoyl-[acp] <=> (2E)-Hexenoyl-[acp] + H2O | cytosol | 2.3.1.85, 2.3.1.86, 4.2.1.58 | fabZ | -
rxn05339_c0: (3R)-3-Hydroxybutanoyl-[acyl-carrier protein]:NADP+ oxidoreductase | NADP + (R)-3-Hydroxybutanoyl-[acyl-carrier protein] <=> NADPH + Acetoacetyl-ACP | cytosol | 1.1.1.100, 2.3.1.85, 2.3.1.86 | B1H56_RS10020 or B1H56_RS09300 or B1H56_RS13375 or fabG | -
rxn00947_c0: Palmitate:CoA ligase (AMP-forming) | ATP + CoA + Palmitate => Palmitoyl-CoA + PPi + AMP + H+ | cytosol | 6.2.1.3 | B1H56_RS09910 or B1H56_RS05070 or B1H56_RS07515 or B1H56_RS11855 or B1H56_RS07380 | -
rxn05342_c0: (3R)-3-Hydroxytetradecanoyl-[acyl-carrier-protein]:NADP+ oxidoreductase | NADP + HMA <=> NADPH + 3-oxotetradecanoyl-acp | cytosol | 1.1.1.100, 2.3.1.85, 2.3.1.86 | B1H56_RS10020 or B1H56_RS09300 or B1H56_RS13375 or fabG | -
rxn05331_c0: (3R)-3-Hydroxybutanoyl-[acyl-carrier-protein] hydro-lyase | D-3-Hydroxydodecanoyl-[acp] <=> (2E)-Dodecenoyl-[acp] + H2O | cytosol | 2.3.1.85, 2.3.1.86, 4.2.1.58 | fabZ | -
rxn00533_c0: Acetyl-CoA:carbon-dioxide ligase (ADP-forming) | ATP + Acetyl-CoA + H2CO3 => ADP + Phosphate + H+ + Malonyl-CoA | cytosol | 6.4.1.2 | B1H56_RS03545 or accA or B1H56_RS03535 or accD or B1H56_RS03535 | -
rxn05465_c0: Malonyl-CoA:[acyl-carrier-protein] S-malonyltransferase | H+ + Malonyl-CoA + ACP <=> CoA + Malonyl-acyl-carrierprotein- | cytosol | 2.3.1.39, 2.3.1.85, 2.3.1.86 | B1H56_RS00390 or B1H56_RS11860 or B1H56_RS00385 | -
rxn05346_c0: butyryl-[acyl-carrier protein]:malonyl-[acyl-carrier-protein] C-acyltransferase (decarboxylating) | Butyryl-ACP + Malonyl-acyl-carrierprotein- => 3-Oxohexanoyl-[acp] + CO2 + ACP | cytosol | 2.3.1.179, 2.3.1.180, 2.3.1.41 | fabF | -
rxn05349_c0: acetyl-CoA:[acyl-carrier-protein] S-acetyltransferase | Acetyl-CoA + ACP <=> CoA + Acetyl-ACP | cytosol | 2.3.1.179, 2.3.1.180, 2.3.1.38 | B1H56_RS11860 or B1H56_RS00385 | -
rxn05347_c0: Acyl-[acyl-carrier-protein]:malonyl-[acyl-carrier-protein] C-acyltransferase (decarboxylating) | Acetyl-ACP + Malonyl-acyl-carrierprotein- => CO2 + Acetoacetyl-ACP + ACP | cytosol | 2.3.1.179, 2.3.1.180, 2.3.1.41 | fabF | -
rxn05350_c0: hexanoyl-[acyl-carrier protein]:malonyl-[acyl-carrier-protein] C-acyltransferase (decarboxylating) | Hexanoyl-ACP + H+ + Malonyl-acyl-carrierprotein- => 3-oxooctanoyl-acp + CO2 + ACP | cytosol | 2.3.1.179, 2.3.1.180, 2.3.1.41 | fabF | -
rxn05341_c0: (3R)-3-Hydroxyoctanoyl-[acyl-carrier-protein]:NADP+ oxidoreductase | NADP + (R)-3-Hydroxyoctanoyl-[acyl-carrier protein] <=> NADPH + H+ + 3-oxooctanoyl-acp | cytosol | 1.1.1.100, 2.3.1.85, 2.3.1.86 | B1H56_RS10020 or B1H56_RS09300 or B1H56_RS13375 or fabG | -
rxn08766_c0: FabH | Acetyl-CoA + Malonyl-acyl-carrierprotein- => Acetoacetyl-ACP + CoA + CO2 | cytosol | 2.3.1.180 | B1H56_RS00380 | -
rxn05348_c0: Decanoyl-[acyl-carrier protein]:malonyl-[acyl-carrier-protein] C-acyltransferase (decarboxylating) | Decanoyl-ACP + Malonyl-acyl-carrierprotein- => 3-oxododecanoyl-acp + CO2 + ACP | cytosol | 2.3.1.179, 2.3.1.180, 2.3.1.41 | fabF | -
rxn05345_c0: dodecanoyl-[acyl-carrier-protein]:malonyl-[acyl-carrier-protein] C-acyltransferase (decarboxylating) | Dodecanoyl-ACP + Malonyl-acyl-carrierprotein- => 3-oxotetradecanoyl-acp + CO2 + ACP | cytosol | 2.3.1.179, 2.3.1.180, 2.3.1.41 | fabF | -
rxn05344_c0: Tetradecanoyl-[acyl-carrier protein]:malonyl-[acyl-carrier-protein] C-acyltransferase (decarboxylating) | Myristoyl-ACP + Malonyl-acyl-carrierprotein- => CO2 + 3-oxohexadecanoyl-acp + ACP | cytosol | 2.3.1.179, 2.3.1.180, 2.3.1.41 | fabF | -
rxn05343_c0: Octanoyl-[acyl-carrier protein]:malonyl-[acyl-carrier-protein] C-acyltransferase (decarboxylating) | Octanoyl-ACP + Malonyl-acyl-carrierprotein- => CO2 + 3-oxodecanoyl-acp + ACP | cytosol | 2.3.1.179, 2.3.1.180, 2.3.1.41 | fabF | -

Genes: fabZ, fabF, B1H56_RS00380, B1H56_RS10020, B1H56_RS09300, B1H56_RS13375, fabG, B1H56_RS00390, B1H56_RS11860, B1H56_RS00385, B1H56_RS09910, B1H56_RS05070, B1H56_RS07515, B1H56_RS11855, B1H56_RS07380, B1H56_RS03545, accA, B1H56_RS03535, accD